Taurine and hypotaurine metabolism in Enterococcus faecalis D32
Subsystem of Path2Models BMID000000142199, a genome-scale metabolic model of Enterococcus faecalis D32. It holds 4 reactions and 5 genes.
The model assigns no subsystems; reactions are grouped by the KEGG pathway of their KEGG reaction, so a group may be only a fragment of its pathway. Arrows are two-way because the pipeline did not curate directions.

1. acetyl-CoA:phosphate acetyltransferase, EC 2.3.1.8
   CoA + acetyl phosphate(2-) <-> acetyl-CoA(4-) + phosphate  (intracellular)
   Genes: EFD32_0760

2. ATP:acetate phosphotransferase, EC 2.7.2.1, 2.7.2.15
   acetyl phosphate(2-) + ADP <-> acetate + ATP  (intracellular)
   Genes: EFD32_1638

3. L-glutamate:NAD+ oxidoreductase (deaminating), EC 1.4.1.2, 1.4.1.3, 1.4.1.4
   H2O + NAD(+) + L-glutamate <-> H(+) + NADH(2-) + NH4(+) + 2-oxoglutarate  (intracellular)
   Genes: EFD32_1228 or EFD32_2129

4. L-Alanine:NAD+ oxidoreductase (deaminating), EC 1.4.1.1
   H2O + L-alanine zwitterion + NAD(+) <-> H(+) + NADH(2-) + NH4(+) + pyruvate  (intracellular)
   Genes: EFD32_1117